# Cardiolipin Biosynthesis CL(20:5(5Z,8Z,11Z,14Z,17Z)/20:2(11Z,14Z)/18:4(6Z,9Z,12Z,15Z)/14:0) (SMP0247243)

Organism: Homo sapiens
Category: Metabolite Pathway / Metabolic

## Summary
Cardiolipin (CL) is an important component of the inner mitochondrial membrane where it constitutes about 20% of the total lipid composition. It is essential for the optimal function of numerous enzymes that are involved in mitochondrial energy metabolism (Wikipedia). Cardiolipin biosynthesis occurs mainly in the mitochondria, but there also exists an alternative synthesis route for CDP-diacylglycerol that takes place in the endoplasmic reticulum. This second route may supplement this pathway. All membrane-localized enzymes are coloured dark green in the image. First, dihydroxyacetone phosphate (or glycerone phosphate) from glycolysis is used by the cytosolic enzyme glycerol-3-phosphate dehydrogenase [NAD(+)] to synthesize sn-glycerol 3-phosphate. Second, the mitochondrial outer membrane enzyme glycerol-3-phosphate acyltransferase esterifies an acyl-group to the sn-1 position of sn-glycerol 3-phosphate to form 1-acyl-sn-glycerol 3-phosphate (lysophosphatidic acid or LPA). Third, the enzyme 1-acyl-sn-glycerol-3-phosphate acyltransferase converts LPA into phosphatidic acid (PA or 1,2-diacyl-sn-glycerol 3-phosphate) by esterifying an acyl-group to the sn-2 position of the glycerol backbone. PA is then transferred to the inner mitochondrial membrane to continue cardiolipin synthesis. Fourth, magnesium-dependent phosphatidate cytidylyltransferase catalyzes the conversion of PA into CDP-diacylglycerol. Fifth, CDP-diacylglycerol--glycerol-3-phosphate 3-phosphatidyltransferase synthesizes phosphatidylglycerophosphate (PGP). Sixth, phosphatidylglycerophosphatase and protein-tyrosine phosphatase dephosphorylates PGP to form phosphatidylglycerol (PG). Last, cardiolipin synthase catalyzes the synthesis of cardiolipin by transferring a phosphatidyl group from a second CDP-diacylglycerol to PG. It requires a divalent metal cation cofactor.

## Proteins
Glycerol-3-phosphate dehydrogenase [NAD(+)], cytoplasmic (GPD1, P21695); 1-Acyl-sn-glycerol-3-phosphate acyltransferase epsilon (AGPAT5, Q9NUQ2); Phosphatidate cytidylyltransferase 2 (CDS2, O95674); CDP-diacylglycerol--glycerol-3-phosphate 3-phosphatidyltransferase, mitochondrial (PGS1, Q32NB8); Phosphatidylglycerophosphatase and protein-tyrosine phosphatase 1 (PTPMT1, Q8WUK0); Cardiolipin synthase (CRLS1, Q9UJA2); Glycerol-3-phosphate acyltransferase

## Genes in the diagram
GPAM

## Metabolites
Coenzyme A; Cytidine monophosphate; Cytidine triphosphate; Dihydroxyacetone phosphate; Eicosadienoyl-CoA; Eicosapentaenoyl-CoA; Glycerol 3-phosphate; Hydrogen Ion; LysoPA(20:5(5Z,8Z,11Z,14Z,17Z)/0:0); NAD; NADH; PA(20:5(5Z,8Z,11Z,14Z,17Z)/20:2(11Z,14Z)); PG(16:0/16:0); Phosphate; Pyrophosphate; Water

## Reactions among these elements
1. Dihydroxyacetone phosphate + NADH => Glycerol 3-phosphate + NAD; catalyst: Glycerol-3-phosphate dehydrogenase [NAD(+)], cytoplasmic (GPD1)
2. Eicosapentaenoyl-CoA + Glycerol 3-phosphate => Coenzyme A + LysoPA(20:5(5Z,8Z,11Z,14Z,17Z)/0:0); catalyst: Glycerol-3-phosphate acyltransferase (GPAM)

## References
PMID 16678169, PMID 21173190, PMID 22409430, PMID 18238778, PMID 16460752, PMID 24549054, PMID 7772607, PMID 14702039, PMID 17974005